Histidine metabolism in Providencia rettgeri 2 (metagenomic species pangenome msp_0082c)
Subsystem of Gut microbiome atlas model msp_0082c, a genome-scale metabolic model of Providencia rettgeri 2 (metagenomic species pangenome msp_0082c). It holds 14 reactions.
The model file names no subsystems; reactions are grouped by the subsystem or pathway that their identifiers have in BiGG, VMH, KEGG or MetaCyc, so a group may be only a fragment of its pathway.

1. N-Formyl-L-glutamate amidohydrolase (rxn00375), EC 3.5.1.68
   H2O + N-Formyl-L-glutamate ⇌ L-Glutamate + Formate  (cytosol)

2. 5-Formiminotetrahydrofolate:L-glutamate N-formiminotransferase (rxn01641), EC 2.1.2.5
   L-Glutamate + 5-Formiminotetrahydrofolate ⇌ Tetrahydrofolate + N-Formimino-L-glutamate  (cytosol)

3. 1-(5-Phospho-D-ribosyl)-ATP:pyrophosphate phosphoribosyl-transferase (rxn00789), EC 2.4.2.17
   ATP + PRPP → PPi + Phosphoribosyl-ATP  (cytosol)

4. Phosphoribosyl-ATP pyrophosphohydrolase (rxn02834), EC 3.6.1.31
   H2O + Phosphoribosyl-ATP → PPi + Phosphoribosyl-AMP  (cytosol)

5. 1-(5-phospho-D-ribosyl)-AMP 1,6-hydrolase (rxn02835), EC 3.5.4.19
   H2O + Phosphoribosyl-AMP ⇌ phosphoribosylformiminoaicar-phosphate  (cytosol)

6. N-(5'-Phospho-D-ribosylformimino)-5-amino-1- (rxn03175), EC 5.3.1.16
   phosphoribosylformiminoaicar-phosphate ⇌ phosphoribulosylformimino-AICAR-phosphate  (cytosol)

7. Imidazole-glycerol-3-phosphate synthase (rxn03135), EC 2.4.2.-, 4.1.3.-, 4.3.2.10
   L-Glutamine + phosphoribulosylformimino-AICAR-phosphate → L-Glutamate + H+ + D-erythro-imidazol-glycerol-phosphate + AICAR  (cytosol)

8. D-erythro-1-(Imidazol-4-yl)glycerol 3-phosphate hydro-lyase (rxn02473), EC 4.2.1.19
   D-erythro-imidazol-glycerol-phosphate → H2O + imidazole acetol-phosphate  (cytosol)

9. L-Histidine:beta-alanine ligase (AMP-forming) (rxn00864), EC 6.3.2.11
   ATP + beta-Alanine + L-Histidine → PPi + AMP + Carnosine  (cytosol)

10. L-Histidine ammonia-lyase (rxn00867), EC 4.3.1.3
   L-Histidine ⇌ NH3 + Urocanate  (cytosol)

11. 4-imidazolone-5-propanoate amidohydrolase (rxn01642), EC 3.5.2.7
   H2O + 4-Imidazolone-5-propanoate → N-Formimino-L-glutamate  (cytosol)

12. 4,5-Dihydro-4-oxo-5-imidazolepropanoate hydro-lyase (rxn02085), EC 4.2.1.49
   4-Imidazolone-5-propanoate → H2O + Urocanate  (cytosol)

13. L-Histidinol-phosphate phosphohydrolase (rxn02160), EC 3.1.3.15
   H2O + L-histidinol-phosphate → Phosphate + H+ + L-Histidinol  (cytosol)

14. N(pai)-Methyl-L-histidine:beta-alanine ligase (AMP-forming) (rxn02352), EC 3.4.13.20, 6.3.2.11
   ATP + beta-Alanine + 1-Methylhistidine → PPi + AMP + Anserine  (cytosol)